One subsystem of bin52.mdl (vicru93/Community-scale-metabolic-modelling-in-AD), a genome-scale metabolic model of an organism or community that the file does not name: 8 reactions and 12 genes.
The model file names no subsystems; reactions are grouped by the subsystem or pathway that their identifiers have in BiGG, VMH, KEGG or MetaCyc, so a group may be only a fragment of its pathway.

1. Sarcosine:oxygen oxidoreductase (demethylating), EC 1.5.3.1
   H2O + O2 + Sarcosine → H2O2 + Glycine + Formaldehyde  (cytosol)
   Genes: bin52.fa_assembly.RAST.CDS.381_mRNA and bin52.fa_assembly.RAST.CDS.381

2. 5,10-Methylenetetrahydrofolate:glycine hydroxymethyltransferase, EC 2.1.2.1
   H2O + Glycine + 5-10-Methylenetetrahydrofolate ⇌ L-Serine + Tetrahydrofolate  (cytosol)
   Genes: bin52.fa_assembly.RAST.CDS.742 and bin52.fa_assembly.RAST.CDS.742_mRNA

3. L-serine ammonia-lyase, EC 4.3.1.17, 4.3.1.19
   L-Serine → NH3 + Pyruvate  (cytosol)
   Genes: bin52.fa_assembly.RAST.CDS.547

4. 3-Phospho-D-glycerate:NAD+ 2-oxidoreductase, EC 1.1.1.95
   NAD + 3-Phosphoglycerate ⇌ NADH + H+ + 3-Phosphonooxypyruvate  (cytosol)
   Genes: bin52.fa_assembly.RAST.CDS.618_mRNA and bin52.fa_assembly.RAST.CDS.618

5. 3-Phosphoserine:2-oxoglutarate aminotransferase, EC 2.6.1.52
   2-Oxoglutarate + phosphoserine ⇌ L-Glutamate + 3-Phosphonooxypyruvate  (cytosol)
   Genes: bin52.fa_assembly.RAST.CDS.619_mRNA and bin52.fa_assembly.RAST.CDS.619

6. choline dehydrogenase, EC 1.1.1.1
   NAD + Choline ⇌ NADH + H+ + Betaine aldehyde  (cytosol)
   Genes: bin52.fa_assembly.RAST.CDS.295 and bin52.fa_assembly.RAST.CDS.493_mRNA and bin52.fa_assembly.RAST.CDS.493

7. ATP:L-aspartate 4-phosphotransferase, EC 2.7.2.4
   ATP + L-Aspartate → 4-Phospho-L-aspartate + ADP  (cytosol)

8. L-Aspartate-4-semialdehyde:NADP+ oxidoreductase (phosphorylating), EC 1.2.1.11
   NADPH + H+ + 4-Phospho-L-aspartate → NADP + Phosphate + L-Aspartate4-semialdehyde  (cytosol)

Genes: bin52.fa_assembly.RAST.CDS.547, bin52.fa_assembly.RAST.CDS.742, bin52.fa_assembly.RAST.CDS.742_mRNA, bin52.fa_assembly.RAST.CDS.381_mRNA, bin52.fa_assembly.RAST.CDS.381, bin52.fa_assembly.RAST.CDS.618_mRNA, bin52.fa_assembly.RAST.CDS.618, bin52.fa_assembly.RAST.CDS.295, bin52.fa_assembly.RAST.CDS.493_mRNA, bin52.fa_assembly.RAST.CDS.493, bin52.fa_assembly.RAST.CDS.619_mRNA, bin52.fa_assembly.RAST.CDS.619

Subsystem: Glycine, serine and threonine metabolism